AGORA2 Enterococcus faecium A17 Sv1: Lysine metabolism
Organism: Enterococcus faecium A17 Sv1
7 reactions and 6 genes.

reaction | equation | compartment | EC | gene rule | PMID
4-hydroxy-tetrahydrodipicolinate synthase | L-Aspartate 4-semialdehyde + Pyruvate <-> 4-hydroxy-tetrahydrodipicolinate + H2O + H+ | cytosol | - | 1157442.3.2369.peg | -
4-hydroxy-tetrahydrodipicolinate reductase | 4-hydroxy-tetrahydrodipicolinate + H+ + NADH <-> H2O + NAD+ + 2,3,4,5-Tetrahydrodipicolinate | cytosol | - | 1157442.3.2368.peg | -
L,L-diaminopimelate aminotransferase (irreversible) | L-glutamate + H2O + H+ + 2,3,4,5-Tetrahydrodipicolinate -> LL-2,6-Diaminoheptanedioate + 2-Oxoglutarate | cytosol | - | 1157442.3.2367.peg | -
diaminopimelate epimerase | LL-2,6-Diaminoheptanedioate <-> meso-2,6-Diaminoheptanedioate | cytosol | 5.1.1.7 | SI3_RS14640 | -
Acetyl-L,L-diaminopimelate aminotransferase | 2-Oxoglutarate + N6-Acetyl-LL-2,6-diaminoheptanedioate <-> N Acetyl L 2 amino 6 oxopimelate + L-glutamate | cytosol | 2.6.1.- | 1157442.3.2364.peg | -
N-acetyl-L,L-diaminopimelate deacetylase irreversible | H2O + N6-Acetyl-LL-2,6-diaminoheptanedioate -> LL-2,6-Diaminoheptanedioate + Acetate | cytosol | - | 1157442.3.2370_17.peg | -
lysine decarboxylase | H+ + L-lysine -> 1,5-Diaminopentane + CO2 | cytosol | 4.1.1.18 | - | -